# Valine, leucine and isoleucine degradation - Xanthomonas citri pv. citri NT17
KEGG pathway xcn00280
Organism: Xanthomonas citri pv. citri NT17 (Prokaryotes > Bacteria > other Gammaproteobacteria > Xanthomonas)
The steps and any description are KEGG's general ones. This genome's genes are matched to them by orthology.
Class: Metabolism > Amino acid metabolism

## Leucine degradation, leucine => acetoacetate + acetyl-CoA (module M00036, complete in this genome)
(1) L-Leucine <=> 4-Methyl-2-oxopentanoate. L-Leucine + 2-Oxoglutarate <=> 4-Methyl-2-oxopentanoate + L-Glutamate (R01090, EC 2.6.1.42). Catalysed by branched-chain amino acid aminotransferase: J169_01049.
(2) 4-Methyl-2-oxopentanoate + Enzyme N6-(lipoyl)lysine => [Dihydrolipoyllysine-residue (2-methylpropanoyl)transferase] S-(3-methylbutanoyl)dihydrolipoyllysine. 4-Methyl-2-oxopentanoate + Thiamin diphosphate <=> 3-Methyl-1-hydroxybutyl-ThPP + CO2 (R07601, EC 1.2.4.4). Catalysed by 2-oxoisovalerate dehydrogenase E1 component subunit alpha: J169_00566; 2-oxoisovalerate dehydrogenase E1 component subunit beta: J169_00565. Then: 3-Methyl-1-hydroxybutyl-ThPP + Enzyme N6-(lipoyl)lysine <=> [Dihydrolipoyllysine-residue (2-methylpropanoyl)transferase] S-(3-methylbutanoyl)dihydrolipoyllysine + Thiamin diphosphate (R07602, EC 1.2.4.4). Catalysed by 2-oxoisovalerate dehydrogenase E1 component subunit alpha: J169_00566; 2-oxoisovalerate dehydrogenase E1 component subunit beta: J169_00565.
(3) [Dihydrolipoyllysine-residue (2-methylpropanoyl)transferase] S-(3-methylbutanoyl)dihydrolipoyllysine => 3-Methylbutanoyl-CoA + Enzyme N6-(dihydrolipoyl)lysine. 3-Methylbutanoyl-CoA + Enzyme N6-(dihydrolipoyl)lysine <=> CoA + [Dihydrolipoyllysine-residue (2-methylpropanoyl)transferase] S-(3-methylbutanoyl)dihydrolipoyllysine (R04097, EC 2.3.1.168). Catalysed by 2-oxoisovalerate dehydrogenase E2 component (dihydrolipoyl transacylase): J169_00563.
(4) Enzyme N6-(dihydrolipoyl)lysine => Enzyme N6-(lipoyl)lysine. Enzyme N6-(dihydrolipoyl)lysine + NAD+ <=> Enzyme N6-(lipoyl)lysine + NADH + H+ (R07618, EC 1.8.1.4). Catalysed by dihydrolipoyl dehydrogenase: J169_01682, J169_03841.
(5) From the product of step 3: 3-Methylbutanoyl-CoA => 3-Methylcrotonyl-CoA. 3-Methylbutanoyl-CoA + FAD <=> 3-Methylcrotonyl-CoA + FADH2 (R04095, EC 1.3.8.4). Catalysed by isovaleryl-CoA dehydrogenase: J169_00380.
(6) 3-Methylcrotonyl-CoA => 3-Methylglutaconyl-CoA. ATP + 3-Methylcrotonyl-CoA + HCO3- <=> ADP + Orthophosphate + 3-Methylglutaconyl-CoA (R04138, EC 6.4.1.4). Catalysed by 3-methylcrotonyl-CoA carboxylase alpha subunit: J169_00378; 3-methylcrotonyl-CoA carboxylase beta subunit: J169_00379.
(7) 3-Methylglutaconyl-CoA <=> (S)-3-Hydroxy-3-methylglutaryl-CoA. (S)-3-Hydroxy-3-methylglutaryl-CoA <=> 3-Methylglutaconyl-CoA + H2O (R02085, EC 4.2.1.18). Catalysed by methylglutaconyl-CoA hydratase: J169_02006.
(8) (S)-3-Hydroxy-3-methylglutaryl-CoA => Acetoacetate. (S)-3-Hydroxy-3-methylglutaryl-CoA <=> Acetyl-CoA + Acetoacetate (R01360, EC 4.1.3.4). Catalysed by hydroxymethylglutaryl-CoA lyase: J169_02004.

## Further reactions
* L-Leucine <=> 4-Methyl-2-oxopentanoate. L-Leucine + H2O + NAD+ <=> 4-Methyl-2-oxopentanoate + Ammonia + NADH + H+ (R01088, EC 1.4.1.9). Catalysed by leucine dehydrogenase: J169_01491.
* 3-Methyl-2-oxobutanoic acid + Thiamin diphosphate => 2-Methyl-1-hydroxypropyl-ThPP. 3-Methyl-2-oxobutanoic acid + Thiamin diphosphate <=> 2-Methyl-1-hydroxypropyl-ThPP + CO2 (R07599, EC 1.2.4.4). Catalysed by 2-oxoisovalerate dehydrogenase E1 component subunit alpha: J169_00566; 2-oxoisovalerate dehydrogenase E1 component subunit beta: J169_00565.
* 2-Methyl-1-hydroxypropyl-ThPP + Enzyme N6-(lipoyl)lysine <=> [Dihydrolipoyllysine-residue (2-methylpropanoyl)transferase] S-(2-methylpropanoyl)dihydrolipoyllysine + Thiamin diphosphate (R07600, EC 1.2.4.4). Catalysed by 2-oxoisovalerate dehydrogenase E1 component subunit alpha: J169_00566; 2-oxoisovalerate dehydrogenase E1 component subunit beta: J169_00565.
* (S)-3-Methyl-2-oxopentanoic acid + Thiamin diphosphate => 2-Methyl-1-hydroxybutyl-ThPP. (S)-3-Methyl-2-oxopentanoic acid + Thiamin diphosphate <=> 2-Methyl-1-hydroxybutyl-ThPP + CO2 (R07603, EC 1.2.4.4). Catalysed by 2-oxoisovalerate dehydrogenase E1 component subunit alpha: J169_00566; 2-oxoisovalerate dehydrogenase E1 component subunit beta: J169_00565.
* Enzyme N6-(lipoyl)lysine + 2-Methyl-1-hydroxybutyl-ThPP => [Dihydrolipoyllysine-residue (2-methylpropanoyl)transferase] S-(2-methylbutanoyl)dihydrolipoyllysine + Thiamin diphosphate. 2-Methyl-1-hydroxybutyl-ThPP + Enzyme N6-(lipoyl)lysine <=> [Dihydrolipoyllysine-residue (2-methylpropanoyl)transferase] S-(2-methylbutanoyl)dihydrolipoyllysine + Thiamin diphosphate (R07604, EC 1.2.4.4). Catalysed by 2-oxoisovalerate dehydrogenase E1 component subunit alpha: J169_00566; 2-oxoisovalerate dehydrogenase E1 component subunit beta: J169_00565.
* [Dihydrolipoyllysine-residue (2-methylpropanoyl)transferase] S-(2-methylbutanoyl)dihydrolipoyllysine => (S)-2-Methylbutanoyl-CoA + Enzyme N6-(dihydrolipoyl)lysine. (S)-2-Methylbutanoyl-CoA + Enzyme N6-(dihydrolipoyl)lysine <=> CoA + [Dihydrolipoyllysine-residue (2-methylpropanoyl)transferase] S-(2-methylbutanoyl)dihydrolipoyllysine (R03174, EC 2.3.1.168). Catalysed by 2-oxoisovalerate dehydrogenase E2 component (dihydrolipoyl transacylase): J169_00563.
* 2-Methylbut-2-enoyl-CoA => (2S,3S)-3-Hydroxy-2-methylbutanoyl-CoA. (2S,3S)-3-Hydroxy-2-methylbutanoyl-CoA <=> 2-Methylbut-2-enoyl-CoA + H2O (R04204, EC 4.2.1.17). Catalysed by 3-hydroxyacyl-CoA dehydrogenase / enoyl-CoA hydratase / 3-hydroxybutyryl-CoA epimerase: J169_01458.
* (2S,3S)-3-Hydroxy-2-methylbutanoyl-CoA <=> 2-Methylacetoacetyl-CoA. (2S,3S)-3-Hydroxy-2-methylbutanoyl-CoA + NAD+ <=> 2-Methylacetoacetyl-CoA + NADH + H+ (R04203, EC 1.1.1.35). Catalysed by 3-hydroxyacyl-CoA dehydrogenase / enoyl-CoA hydratase / 3-hydroxybutyryl-CoA epimerase: J169_01458.
* 2-Methylacetoacetyl-CoA => Propanoyl-CoA + Acetyl-CoA. Propanoyl-CoA + Acetyl-CoA <=> CoA + 2-Methylacetoacetyl-CoA (R00927, EC 2.3.1.16). Catalysed by acetyl-CoA acyltransferase: J169_02168.
* Acetyl-CoA <=> Acetoacetyl-CoA. 2 Acetyl-CoA <=> CoA + Acetoacetyl-CoA (R00238, EC 2.3.1.16, 2.3.1.9). Catalysed by acetyl-CoA C-acetyltransferase: J169_00326, J169_01489; acetyl-CoA acyltransferase: J169_02168.
* [Dihydrolipoyllysine-residue (2-methylpropanoyl)transferase] S-(2-methylpropanoyl)dihydrolipoyllysine => 2-Methylpropanoyl-CoA + Enzyme N6-(dihydrolipoyl)lysine. 2-Methylpropanoyl-CoA + Enzyme N6-(dihydrolipoyl)lysine <=> CoA + [Dihydrolipoyllysine-residue (2-methylpropanoyl)transferase] S-(2-methylpropanoyl)dihydrolipoyllysine (R02662, EC 2.3.1.168). Catalysed by 2-oxoisovalerate dehydrogenase E2 component (dihydrolipoyl transacylase): J169_00563.
* 2-Methylprop-2-enoyl-CoA => (S)-3-Hydroxyisobutyryl-CoA. 2-Methylprop-2-enoyl-CoA + H2O <=> (S)-3-Hydroxyisobutyryl-CoA (R04224, EC 4.2.1.17). Catalysed by 3-hydroxyacyl-CoA dehydrogenase / enoyl-CoA hydratase / 3-hydroxybutyryl-CoA epimerase: J169_01458.
* (S)-3-Hydroxyisobutyrate <=> (S)-Methylmalonate semialdehyde. (S)-3-Hydroxyisobutyrate + NAD+ <=> (S)-Methylmalonate semialdehyde + NADH + H+ (R05066, EC 1.1.1.31). Catalysed by 3-hydroxyisobutyrate dehydrogenase: J169_01456, J169_02443.
* (S)-Methylmalonate semialdehyde => Methylmalonate. (S)-Methylmalonate semialdehyde + NAD+ + H2O <=> Methylmalonate + NADH + H+ (R03869, EC 1.2.1.3). Catalysed by aldehyde dehydrogenase (NAD+): J169_04417, J169_01005.
* 3-Methylcrotonyl-CoA <=> 3-Hydroxyisovaleryl-CoA. 3-Hydroxyisovaleryl-CoA <=> 3-Methylcrotonyl-CoA + H2O (R04137, EC 4.2.1.17). Catalysed by 3-hydroxyacyl-CoA dehydrogenase / enoyl-CoA hydratase / 3-hydroxybutyryl-CoA epimerase: J169_01458.
* Acetoacetate <=> Acetoacetyl-CoA. Succinyl-CoA + Acetoacetate <=> Succinate + Acetoacetyl-CoA (R00410, EC 2.8.3.5). Catalysed by 3-oxoacid CoA-transferase subunit A: J169_03760; 3-oxoacid CoA-transferase subunit B: J169_03759.
* L-Valine <=> 3-Methyl-2-oxobutanoic acid. L-Valine + 2-Oxoglutarate <=> 3-Methyl-2-oxobutanoic acid + L-Glutamate (R01214, EC 2.6.1.42). Catalysed by branched-chain amino acid aminotransferase: J169_01049.
* L-Valine <=> 3-Methyl-2-oxobutanoic acid. L-Valine + H2O + NAD+ <=> 3-Methyl-2-oxobutanoic acid + Ammonia + NADH + H+ (R01434, EC 1.4.1.9). Catalysed by leucine dehydrogenase: J169_01491.
* 2-Methyl-3-oxopropanoate => Propanoyl-CoA. 2-Methyl-3-oxopropanoate + CoA + NAD+ <=> Propanoyl-CoA + CO2 + NADH + H+ (R00922, EC 1.2.1.27). Catalysed by malonate-semialdehyde dehydrogenase (acetylating) / methylmalonate-semialdehyde dehydrogenase: J169_01452.
* L-Isoleucine <=> (S)-3-Methyl-2-oxopentanoic acid. L-Isoleucine + 2-Oxoglutarate <=> (S)-3-Methyl-2-oxopentanoic acid + L-Glutamate (R02199, EC 2.6.1.42). Catalysed by branched-chain amino acid aminotransferase: J169_01049.
* L-3-Aminoisobutanoate <=> (S)-Methylmalonate semialdehyde. L-Alanine + (S)-Methylmalonate semialdehyde <=> Pyruvate + L-3-Aminoisobutanoate (R04187, EC 2.6.1.18). Catalysed by beta-alanine--pyruvate transaminase: J169_02662.

## Modules complete in this genome
* Leucine degradation, leucine => acetoacetate + acetyl-CoA (M00036)
